One subsystem of Gut microbiome atlas model msp_0774, a genome-scale metabolic model of Prevotella sp. CAG:1058 (metagenomic species pangenome msp_0774): 9 reactions.
The model file names no subsystems; reactions are grouped by the subsystem or pathway that their identifiers have in BiGG, VMH, KEGG or MetaCyc, so a group may be only a fragment of its pathway.

- 2-Oxoglutarate + L-Phenylalanine ⇌ L-Glutamate + Phenylpyruvate in the cytosol. L-Phenylalanine:2-oxoglutarate aminotransferase (EC 2.6.1.1, 2.6.1.1, 2.6.1.9, 2.6.1.5, 2.6.1.57, 2.6.1.58, 2.6.1.9), no gene assigned.
- Pyruvate + Acetaldehyde ⇌ 4-Hydroxy-2-oxovalerate in the cytosol. 4-hydroxy-2-oxopentanoate pyruvate-lyase (EC 4.1.3.39), no gene assigned.
- H2O + Hippurate ⇌ Glycine + Benzoate in the cytosol. N-Benzoylglycine amidohydrolase (EC 3.5.1.32), no gene assigned.
- S-Adenosyl-L-methionine + Caffeoyl-CoA → S-Adenosyl-homocysteine + H+ + Feruloyl-CoA in the cytosol. S-Adenosyl-L-methionine:caffeoyl-CoA 3-O-methyltransferase (EC 2.1.1.104), no gene assigned.
- NAD + CoA + Benzoylformate → NADH + CO2 + Benzoyl-CoA in the cytosol. Phenylglyoxylate:NAD+ oxidoreductase (EC 1.2.1.58), no gene assigned.
- H2O + 2-Hydroxy-6-oxonona-2,4-diene-1,9-dioate → Succinate + H+ + Oxopent-4-enoate in the cytosol. 2-hydroxy-6-ketonona-2,4-dienedioic acid hydrolase (EC 3.7.1.-), no gene assigned.
- NADH + O2 + H+ + Phenylpropanoate → NAD + cis-3-(3-carboxyethyl)-3,5-cyclohexadiene-1,2-diol in the cytosol. 3-phenylpropanoate,NADH:oxygen oxidoreductase (2,3-hydroxylating) (EC 1.14.12.19, 1.14.12.-), no gene assigned.
- NADH + O2 + H+ + (E)-Cinnamate → NAD + cis-3-(3-Carboxyethenyl)-3,5-cyclohexadiene-1,2-diol in the cytosol. trans-Cinnamate,NADH:oxygen oxidoreductase (2,3-hydroxylating) (EC 1.14.12.19, 1.14.12.-), no gene assigned.
- H2O + 2-Hydroxy-6-ketononatrienedioate → H+ + Fumarate + Oxopent-4-enoate in the cytosol. 2-hydroxy-6-ketononotrienedioate hydrolase (EC 3.7.1.-), no gene assigned.

Subsystem: Phenylalanine metabolism